A KEGG organism pathway
Organism: Cellulomonas sp. NTE-D12 (Prokaryotes > Bacteria > Actinomycetota > Cellulomonas)
Genes are placed on KEGG's reference pathway by orthology. The organism may not use every step.
Only part of this genome's gene assignments is listed here.

Reactions
  Acetoacetyl-[acp] => (3R)-3-Hydroxybutanoyl-[acyl-carrier protein]. (3R)-3-Hydroxybutanoyl-[acyl-carrier protein] + NADP+ <=> Acetoacetyl-[acp] + NADPH + H+ (R04533, EC 1.1.1.100). Catalysed by 3-oxoacyl-[acyl-carrier protein] reductase: fabG_1 (CELD12_04190).
  3-Oxohexanoyl-[acp] => (3R)-3-Hydroxyhexanoyl-[acyl-carrier protein]. (3R)-3-Hydroxyhexanoyl-[acyl-carrier protein] + NADP+ <=> 3-Oxohexanoyl-[acp] + NADPH + H+ (R04953, EC 1.1.1.100). Catalysed by 3-oxoacyl-[acyl-carrier protein] reductase: fabG_1.
  3-Oxooctanoyl-[acp] => (3R)-3-Hydroxyoctanoyl-[acyl-carrier protein]. (3R)-3-Hydroxyoctanoyl-[acyl-carrier protein] + NADP+ <=> 3-Oxooctanoyl-[acp] + NADPH + H+ (R04536, EC 1.1.1.100). Catalysed by 3-oxoacyl-[acyl-carrier protein] reductase: fabG_1.
  3-Oxodecanoyl-[acp] => (3R)-3-Hydroxydecanoyl-[acyl-carrier protein]. (3R)-3-Hydroxydecanoyl-[acyl-carrier protein] + NADP+ <=> 3-Oxodecanoyl-[acp] + NADPH (R04534, EC 1.1.1.100). Catalysed by 3-oxoacyl-[acyl-carrier protein] reductase: fabG_1.
  3-Oxododecanoyl-[acp] => (3R)-3-Hydroxydodecanoyl-[acyl-carrier protein]. (3R)-3-Hydroxydodecanoyl-[acyl-carrier protein] + NADP+ <=> 3-Oxododecanoyl-[acp] + NADPH + H+ (R04964, EC 1.1.1.100). Catalysed by 3-oxoacyl-[acyl-carrier protein] reductase: fabG_1.
  3-Oxotetradecanoyl-[acp] => (3R)-3-Hydroxytetradecanoyl-[acyl-carrier protein]. (3R)-3-Hydroxytetradecanoyl-[acyl-carrier protein] + NADP+ <=> 3-Oxotetradecanoyl-[acp] + NADPH + H+ (R04566, EC 1.1.1.100). Catalysed by 3-oxoacyl-[acyl-carrier protein] reductase: fabG_1.
  3-Oxohexadecanoyl-[acp] => (3R)-3-Hydroxypalmitoyl-[acyl-carrier protein]. (3R)-3-Hydroxypalmitoyl-[acyl-carrier protein] + NADP+ <=> 3-Oxohexadecanoyl-[acp] + NADPH + H+ (R04543, EC 1.1.1.100). Catalysed by 3-oxoacyl-[acyl-carrier protein] reductase: fabG_1.
  3-Oxopalmitoyl-CoA <=> Tetradecanoyl-CoA + Acetyl-CoA. Tetradecanoyl-CoA + Acetyl-CoA <=> CoA + 3-Oxopalmitoyl-CoA (R03991, EC 2.3.1.16). Catalysed by acetyl-CoA acyltransferase: fadA (CELD12_19270).
  3-Oxotetradecanoyl-CoA <=> Lauroyl-CoA + Acetyl-CoA. Lauroyl-CoA + Acetyl-CoA <=> CoA + 3-Oxotetradecanoyl-CoA (R03858, EC 2.3.1.16). Catalysed by acetyl-CoA acyltransferase: fadA.
  3-Oxododecanoyl-CoA <=> Decanoyl-CoA + Acetyl-CoA. Decanoyl-CoA + Acetyl-CoA <=> CoA + 3-Oxododecanoyl-CoA (R04742, EC 2.3.1.16). Catalysed by acetyl-CoA acyltransferase: fadA.
  3-Oxodecanoyl-CoA <=> Octanoyl-CoA + Acetyl-CoA. Octanoyl-CoA + Acetyl-CoA <=> CoA + 3-Oxodecanoyl-CoA (R03778, EC 2.3.1.16). Catalysed by acetyl-CoA acyltransferase: fadA.
  3-Oxooctanoyl-CoA <=> Hexanoyl-CoA + Acetyl-CoA. Hexanoyl-CoA + Acetyl-CoA <=> CoA + 3-Oxooctanoyl-CoA (R04747, EC 2.3.1.16). Catalysed by acetyl-CoA acyltransferase: fadA.
  3-Oxohexanoyl-CoA <=> Butanoyl-CoA + Acetyl-CoA. Acetyl-CoA + Butanoyl-CoA <=> CoA + 3-Oxohexanoyl-CoA (R01177, EC 2.3.1.16). Catalysed by acetyl-CoA acyltransferase: fadA.
  Acetoacetyl-CoA <=> Acetyl-CoA. 2 Acetyl-CoA <=> CoA + Acetoacetyl-CoA (R00238, EC 2.3.1.16). Catalysed by acetyl-CoA acyltransferase: fadA.
  3-Oxostearoyl-[acp] => (3R)-3-Hydroxyoctadecanoyl-[acyl-carrier protein]. 3-Oxostearoyl-[acp] + NADPH + H+ <=> (3R)-3-Hydroxyoctadecanoyl-[acyl-carrier protein] + NADP+ (R07763, EC 1.1.1.100). Catalysed by 3-oxoacyl-[acyl-carrier protein] reductase: fabG_1.

The pathway described above: Fatty acid metabolism - Cellulomonas sp. NTE-D12
KEGG pathway celn01212
Class: Pathway map
